One subsystem of AGORA2 Streptococcus parauberis KCTC 11980BP, a genome-scale metabolic model of Streptococcus parauberis KCTC 11980BP, version 2.01: 129 reactions and 34 genes.

- 14-methyl-hexa-decanoyl-ACP + CoA <-> acyl carrier protein + fa12coa,Anteiso-C17:0 CoA Anteisoheptadecanoyl-CoA in the cytosol. 14-methyl-hexa-decanoyl-ACP[acyl-carrier-protein] transferase (EC 2.3.1.180), encoded by RJ29_RS08725 or WP_003108090.1.
- 2-methylbutanoyl-CoA(4-) + acyl carrier protein <-> 2-methylbutanoyl-ACP,2-methylbutyryl-ACP + CoA in the cytosol. 2-methylbutanoyl-CoA[acyl-carrier-protein] transferase (EC 2.3.1.180), encoded by RJ29_RS08725 or WP_003108090.1.
- 12-methyl-tetra-decanoyl-ACP + CoA <-> acyl carrier protein + fa4coa,Anteiso-C15:0 CoA Anteisopentadecanoyl-CoA in the cytosol. 12-methyl-tetra-decanoyl-ACP[acyl-carrier-protein] transferase (EC 2.3.1.180), encoded by WP_003108090.1 or RJ29_RS08725.
- acyl carrier protein + isobutyryl-CoA(4-) <-> 2-methylpropionyl-ACP,isobutyryl-ACP + CoA in the cytosol. 2-methylpropionyl-CoA[acyl-carrier-protein] transferase (EC 2.3.1.180), encoded by WP_003108090.1 or RJ29_RS08725.
- 14-methyl-pentadecanoyl-ACP + CoA <-> acyl carrier protein + fa6coa,Iso-C16:0 CoA Isohexadecanoyl-CoA in the cytosol. 14-methyl-pentadecanoyl-ACP[acyl-carrier-protein] transferase (EC 2.3.1.180), encoded by RJ29_RS08725 or WP_003108090.1.
- 15-methyl-hexa-decanoyl-ACP + CoA <-> acyl carrier protein + fa11coa, Iso-C17:0 CoA Isoheptadecanoyl-CoA in the cytosol. 15-methyl-hexa-decanoyl-ACP[acyl-carrier-protein] transferase (EC 2.3.1.180), encoded by RJ29_RS08725 or WP_003108090.1.
- 13-methyl-tetra-decanoyl-ACP + CoA <-> acyl carrier protein + fa3coa,Iso-C15:0 CoA Isopentadecanoyl-CoA in the cytosol. 13-methyl-tetra-decanoyl-ACP[acyl-carrier-protein] transferase (EC 2.3.1.180), encoded by RJ29_RS08725 or WP_003108090.1.
- 12-methyl-tridecanoyl-ACP + CoA <-> acyl carrier protein + fa1coa,Iso-C14:0 CoA Isotetradecanoyl-CoA in the cytosol. 12-methyl-tridecanoyl-ACP[acyl-carrier-protein] transferase (EC 2.3.1.180), encoded by RJ29_RS08725 or WP_003108090.1.
- acyl carrier protein + Isovaleryl-CoA <-> 3-methylbutanoyl-ACP,isovaleryl-ACP + CoA in the cytosol. 3-methylbutanoyl-CoA[acyl-carrier-protein] transferase (EC 2.3.1.180), encoded by WP_003108090.1 or RJ29_RS08725.
- CoA + Palmitoyl-ACP (n-C16:0ACP) <-> acyl carrier protein + Palmitoyl-CoA (n-C16:0CoA) in the cytosol. hexadecanoyl-ACP[acyl-carrier-protein] transferase (EC 2.3.1.180), encoded by RJ29_RS08725 or WP_003108090.1.
- CoA + Octadecanoyl-ACP (n-C18:0ACP) <-> acyl carrier protein + Stearoyl-CoA (n-C18:0CoA) in the cytosol. stearyl-ACP[acyl-carrier-protein] transferase (EC 2.3.1.180), encoded by WP_003108090.1 or RJ29_RS08725.
- CoA + Myristoyl-ACP (n-C14:0ACP) <-> acyl carrier protein + Tetradecanoyl-CoA (n-C14:0CoA) in the cytosol. tetradecanoyl-ACP[acyl-carrier-protein] transferase (EC 2.3.1.180), encoded by WP_003108090.1 or RJ29_RS08725.
- 1-tetradecanoyl-sn-glycerol 3-phosphate + Tetradecanoyl-CoA (n-C14:0CoA) -> CoA + 1,2-ditetradecanoyl-sn-glycerol 3-phosphate in the cytosol. myristoyl-1-acylglycerol-3-phosphate O-acyltransferase (EC 2.3.1.51), encoded by WP_003107274.1 or RJ29_RS00985.
- CTP + H+ + 1,2-ditetradecanoyl-sn-glycerol 3-phosphate -> CDP-1,2-ditetradecanoylglycerol + Diphosphate in the cytosol. CDP-diacylglycerol synthetase (n-C14:0) (EC 2.7.7.41), encoded by RJ29_RS05820 or WP_003104075.1.
- CDP-1,2-ditetradecanoylglycerol + Glycerol 3-phosphate -> CMP + H+ + Phosphatidylglycerophosphate (ditetradecanoyl, n-C14:0) in the cytosol. Phosphatidylglycerol synthase (n-C14:0) (EC 2.7.8.5), encoded by WP_045407575.1 or RJ29_RS09245.
- H2O + Phosphatidylglycerophosphate (ditetradecanoyl, n-C14:0) -> Phosphatidylglycerol (ditetradecanoyl, n-C14:0) + phosphate in the cytosol. phosphatidylglycerol phosphate phosphatase (n-C14:0) (EC 3.1.3.27), encoded by WP_004235415.1.
- 2 Phosphatidylglycerol (ditetradecanoyl, n-C14:0) <-> cardiolipin (tetratetradecanoyl, n-C14:0) + Glycerol in the cytosol. myristoyl-cardiolipin synthase (EC 2.7.8.-), encoded by RJ29_RS02680.
- 2 Phosphatidylglycerol (dihexadecanoyl, n-C16:0) <-> cardiolipin (tetrahexadecanoyl, n-C16:0) + Glycerol in the cytosol. palmitoyl-cardiolipin synthase (EC 2.7.8.-), encoded by RJ29_RS02680.
- 2 Phosphatidylglycerol (dioctadecanoyl, n-C18:0) <-> cardiolipin (tetraoctadecanoyl, n-C18:0) + Glycerol in the cytosol. stearoyl-cardiolipin synthase (EC 2.7.8.-), encoded by RJ29_RS02680.
- 2 Phosphatidylglycerol (12-methyl-tetradecanoyl, anteiso-C15) <-> cardiolipin (12-methyl-tetradecanoyl, anteiso-C15) + Glycerol in the cytosol. anteisopentadecanoyl-cardiolipin synthase (EC 2.7.8.-), encoded by RJ29_RS02680.
- 2 Phosphatidylglycerol (14-methyl-hexadecanoyl, anteiso-C17) <-> cardiolipin (14-methyl-hexadecanoyl, anteiso-C17) + Glycerol in the cytosol. anteisoheptadecanoyl-cardiolipin synthase (EC 2.7.8.-), encoded by RJ29_RS02680.
- 2 Phosphatidylglycerol (12-methyltridecanoyl, iso-C14) <-> cardiolipin (12-methyl-tridecanoyl, iso-C14) + Glycerol in the cytosol. isotetradecanoyl-cardiolipin synthase (EC 2.7.8.-), encoded by RJ29_RS02680.
- 2 Phosphatidylglycerol (13-methyltetradecanoyl, iso-C15) <-> cardiolipin (13-methyl-tetradecanoyl, iso-C15) + Glycerol in the cytosol. isopentadecanoyl-cardiolipin synthase (EC 2.7.8.-), encoded by RJ29_RS02680.
- 2 Phosphatidylglycerol (14-methylpentadecanoyl, iso-C16) <-> cardiolipin (14-methyl-pentadecanoyl, iso-C16) + Glycerol in the cytosol. isohexadecanoyl-cardiolipin synthase (EC 2.7.8.-), encoded by RJ29_RS02680.
- 2 Phosphatidylglycerol (15-methyl-hexadecanoyl, iso-C17) <-> cardiolipin (15-methyl-hexadecanoyl, iso-C17) + Glycerol in the cytosol. isoheptadecanoyl-cardiolipin synthase (EC 2.7.8.-), encoded by RJ29_RS02680.
- ATP + Glycerol -> ADP + Glycerol 3-phosphate + H+ in the cytosol. Glycerol Kinase (EC 2.7.1.30), encoded by WP_003105149.1 or RJ29_RS08960.
- Dodecanoyl-ACP (n-C12:0ACP) + Glycerol 3-phosphate -> 1-acyl-sn-glycerol 3-phosphate(2-) + acyl carrier protein in the cytosol. glycerol-3-phosphate acyltransferase (C12:0) (EC 2.3.1.15), encoded by WP_037619621.1 or (RJ29_RS10030 and RJ29_RS02050).
- 1-acyl-sn-glycerol 3-phosphate(2-) + Dodecanoyl-ACP (n-C12:0ACP) -> acyl carrier protein + 1,2-didodecanoyl-sn-glycerol 3-phosphate in the cytosol. 1-tetradecanoyl-sn-glycerol 3-phosphate O-acyltransferase (n-C12:0) (EC 2.3.1.51), encoded by WP_003107274.1 or RJ29_RS00985.
- CTP + H+ + 1,2-didodecanoyl-sn-glycerol 3-phosphate -> CDP-1,2-didodecanoylglycerol + Diphosphate in the cytosol. CDP-diacylglycerol synthetase (n-C12:0) (EC 2.7.7.41), encoded by WP_003104075.1 or RJ29_RS05820.
- CDP-1,2-didodecanoylglycerol + Glycerol 3-phosphate -> CMP + H+ + Phosphatidylglycerophosphate (didodecanoyl, n-C12:0) in the cytosol. Phosphatidylglycerol synthase (n-C12:0) (EC 2.7.8.5), encoded by WP_045407575.1 or RJ29_RS09245.
- H2O + Phosphatidylglycerophosphate (didodecanoyl, n-C12:0) -> Phosphatidylglycerol (didodecanoyl, n-C12:0) + phosphate in the cytosol. phosphatidylglycerol phosphate phosphatase (n-C14:0) (EC 3.1.3.27), encoded by WP_004235415.1.
- Glycerol 3-phosphate + Myristoyl-ACP (n-C14:0ACP) -> 1-tetradecanoyl-sn-glycerol 3-phosphate + acyl carrier protein in the cytosol. glycerol-3-phosphate acyltransferase (C14:0) (EC 2.3.1.15), encoded by WP_037619621.1 or (RJ29_RS10030 and RJ29_RS02050).
- 1-tetradecanoyl-sn-glycerol 3-phosphate + Myristoyl-ACP (n-C14:0ACP) -> acyl carrier protein + 1,2-ditetradecanoyl-sn-glycerol 3-phosphate in the cytosol. 1-tetradecanoyl-sn-glycerol 3-phosphate O-acyltransferase (n-C14:0) (EC 2.3.1.51), encoded by RJ29_RS00985 or WP_003107274.1.
- Glycerol 3-phosphate + cis-tetradec-7-enoyl-[acyl-carrier protein] (n-C14:1) -> 1-tetradec-7-enoyl-sn-glycerol 3-phosphate + acyl carrier protein in the cytosol. glycerol-3-phosphate acyltransferase (C14:1) (EC 2.3.1.15), encoded by WP_037619621.1 or (RJ29_RS02050 and RJ29_RS10030).
- 1-tetradec-7-enoyl-sn-glycerol 3-phosphate + cis-tetradec-7-enoyl-[acyl-carrier protein] (n-C14:1) -> acyl carrier protein + 1,2-ditetradec-7-enoyl-sn-glycerol 3-phosphate in the cytosol. 1-tetradec-7-enoyl-sn-glycerol 3-phosphate O-acyltransferase (n-C14:1) (EC 2.3.1.51), encoded by WP_003107274.1 or RJ29_RS00985.
- CTP + H+ + 1,2-ditetradec-7-enoyl-sn-glycerol 3-phosphate -> CDP-1,2-ditetradec-7-enoylglycerol + Diphosphate in the cytosol. CDP-diacylglycerol synthetase (n-C14:1) (EC 2.7.7.41), encoded by RJ29_RS05820 or WP_003104075.1.
- CDP-1,2-ditetradec-7-enoylglycerol + Glycerol 3-phosphate -> CMP + H+ + Phosphatidylglycerophosphate (ditetradec-7-enoyl, n-C14:1) in the cytosol. Phosphatidylglycerol synthase (n-C14:1) (EC 2.7.8.5), encoded by RJ29_RS09245 or WP_045407575.1.
- H2O + Phosphatidylglycerophosphate (ditetradec-7-enoyl, n-C14:1) -> Phosphatidylglycerol (ditetradec-7-enoyl, n-C14:1) + phosphate in the cytosol. phosphatidylglycerol phosphate phosphatase (n-C14:1) (EC 3.1.3.27), encoded by WP_004235415.1.
- Glycerol 3-phosphate + Palmitoyl-ACP (n-C16:0ACP) -> 1-hexadecanoyl-sn-glycerol 3-phosphate + acyl carrier protein in the cytosol. glycerol-3-phosphate acyltransferase (C16:0) (EC 2.3.1.15), encoded by WP_037619621.1 or (RJ29_RS02050 and RJ29_RS10030).
- 1-hexadecanoyl-sn-glycerol 3-phosphate + Palmitoyl-CoA (n-C16:0CoA) -> CoA + 1,2-dihexadecanoyl-sn-glycerol 3-phosphate in the cytosol. palmitoyl-1-acylglycerol-3-phosphate O-acyltransferase (EC 2.3.1.51), encoded by WP_003107274.1 or RJ29_RS00985.
- CTP + H+ + 1,2-dihexadecanoyl-sn-glycerol 3-phosphate -> CDP-1,2-dihexadecanoylglycerol + Diphosphate in the cytosol. CDP-diacylglycerol synthetase (n-C16:0) (EC 2.7.7.41), encoded by RJ29_RS05820 or WP_003104075.1.
- CDP-1,2-dihexadecanoylglycerol + Glycerol 3-phosphate -> CMP + H+ + Phosphatidylglycerophosphate (dihexadecanoyl, n-C16:0) in the cytosol. Phosphatidylglycerol synthase (n-C16:0) (EC 2.7.8.5), encoded by WP_045407575.1 or RJ29_RS09245.
- H2O + Phosphatidylglycerophosphate (dihexadecanoyl, n-C16:0) -> Phosphatidylglycerol (dihexadecanoyl, n-C16:0) + phosphate in the cytosol. phosphatidylglycerol phosphate phosphatase (n-C16:0) (EC 3.1.3.27), encoded by WP_004235415.1.
- 1-hexadecanoyl-sn-glycerol 3-phosphate + Palmitoyl-ACP (n-C16:0ACP) -> acyl carrier protein + 1,2-dihexadecanoyl-sn-glycerol 3-phosphate in the cytosol. 1-hexadecanoyl-sn-glycerol 3-phosphate O-acyltransferase (n-C16:0) (EC 2.3.1.51), encoded by WP_003107274.1 or RJ29_RS00985.
- Glycerol 3-phosphate + cis-hexadec-9-enoyl-[acyl-carrier protein] (n-C16:1) -> 1-hexadec-9-enoyl-sn-glycerol 3-phosphate + acyl carrier protein in the cytosol. glycerol-3-phosphate acyltransferase (C16:1) (EC 2.3.1.15), encoded by WP_037619621.1 or (RJ29_RS10030 and RJ29_RS02050).
- 1-hexadec-9-enoyl-sn-glycerol 3-phosphate + cis-hexadec-9-enoyl-[acyl-carrier protein] (n-C16:1) -> acyl carrier protein + 1,2-dihexadec-9-enoyl-sn-glycerol 3-phosphate in the cytosol. 1-hexadec-7-enoyl-sn-glycerol 3-phosphate O-acyltransferase (n-C16:1) (EC 2.3.1.51), encoded by RJ29_RS00985 or WP_003107274.1.
- CTP + H+ + 1,2-dihexadec-9-enoyl-sn-glycerol 3-phosphate -> CDP-1,2-dihexadec-9-enoylglycerol + Diphosphate in the cytosol. CDP-diacylglycerol synthetase (n-C16:1) (EC 2.7.7.41), encoded by RJ29_RS05820 or WP_003104075.1.
- CDP-1,2-dihexadec-9-enoylglycerol + Glycerol 3-phosphate -> CMP + H+ + Phosphatidylglycerophosphate (dihexadec-9-enoyl, n-C16:1) in the cytosol. Phosphatidylglycerol synthase (n-C16:1) (EC 2.7.8.5), encoded by WP_045407575.1 or RJ29_RS09245.
- H2O + Phosphatidylglycerophosphate (dihexadec-9-enoyl, n-C16:1) -> Phosphatidylglycerol (dihexadec-9-enoyl, n-C16:1) + phosphate in the cytosol. phosphatidylglycerol phosphate phosphatase (n-C16:1) (EC 3.1.3.27), encoded by WP_004235415.1.
- Glycerol 3-phosphate + Octadecanoyl-ACP (n-C18:0ACP) -> 1-octadecanoyl-sn-glycerol 3-phosphate + acyl carrier protein in the cytosol. glycerol-3-phosphate acyltransferase (C18:0) (EC 2.3.1.15), encoded by WP_037619621.1 or (RJ29_RS10030 and RJ29_RS02050).
- 1-octadecanoyl-sn-glycerol 3-phosphate + Stearoyl-CoA (n-C18:0CoA) -> CoA + 1,2-dioctadecanoyl-sn-glycerol 3-phosphate in the cytosol. stearoyl-1-acylglycerol-3-phosphate O-acyltransferase (EC 2.3.1.51), encoded by WP_003107274.1 or RJ29_RS00985.
- CTP + H+ + 1,2-dioctadecanoyl-sn-glycerol 3-phosphate -> CDP-1,2-dioctadecanoylglycerol + Diphosphate in the cytosol. CDP-diacylglycerol synthetase (n-C18:0) (EC 2.7.7.41), encoded by WP_003104075.1 or RJ29_RS05820.
- CDP-1,2-dioctadecanoylglycerol + Glycerol 3-phosphate -> CMP + H+ + Phosphatidylglycerophosphate (dioctadecanoyl, n-C18:0) in the cytosol. Phosphatidylglycerol synthase (n-C18:0) (EC 2.7.8.5), encoded by RJ29_RS09245 or WP_045407575.1.
- H2O + Phosphatidylglycerophosphate (dioctadecanoyl, n-C18:0) -> Phosphatidylglycerol (dioctadecanoyl, n-C18:0) + phosphate in the cytosol. phosphatidylglycerol phosphate phosphatase (n-C18:0) (EC 3.1.3.27), encoded by WP_004235415.1.
- CDP-1,2-dioctadecanoylglycerol + L-serine -> CMP + H+ + phosphatidylserine (dioctadecanoyl, n-C18:0) in the cytosol. Phosphatidylserine syntase (n-C18:0) (EC 2.7.8.8), no gene assigned.
- H+ + phosphatidylserine (dioctadecanoyl, n-C18:0) -> CO2 + phosphatidylethanolamine (dioctadecanoyl, n-C18:0) in the cytosol. Phosphatidylserine decarboxylase (n-C18:0) (EC 4.1.1.65), no gene assigned.
- 1-octadecanoyl-sn-glycerol 3-phosphate + Octadecanoyl-ACP (n-C18:0ACP) -> acyl carrier protein + 1,2-dioctadecanoyl-sn-glycerol 3-phosphate in the cytosol. 1-octadecanoyl-sn-glycerol 3-phosphate O-acyltransferase (n-C18:0) (EC 2.3.1.51), encoded by WP_003107274.1 or RJ29_RS00985.
- Glycerol 3-phosphate + cis-octadec-11-enoyl-[acyl-carrier protein] (n-C18:1) -> 1-octadec-11-enoyl-sn-glycerol 3-phosphate + acyl carrier protein in the cytosol. glycerol-3-phosphate acyltransferase (C18:1) (EC 2.3.1.15), encoded by WP_037619621.1 or (RJ29_RS10030 and RJ29_RS02050).
- 1-octadec-11-enoyl-sn-glycerol 3-phosphate + cis-octadec-11-enoyl-[acyl-carrier protein] (n-C18:1) -> acyl carrier protein + 1,2-dioctadec-11-enoyl-sn-glycerol 3-phosphate in the cytosol. 1-octadec-7-enoyl-sn-glycerol 3-phosphate O-acyltransferase (n-C18:1) (EC 2.3.1.51), encoded by RJ29_RS00985 or WP_003107274.1.
- CTP + H+ + 1,2-dioctadec-11-enoyl-sn-glycerol 3-phosphate -> CDP-1,2-dioctadec-11-enoylglycerol + Diphosphate in the cytosol. CDP-diacylglycerol synthetase (n-C18:1) (EC 2.7.7.41), encoded by WP_003104075.1 or RJ29_RS05820.
- CDP-1,2-dioctadec-11-enoylglycerol + Glycerol 3-phosphate -> CMP + H+ + Phosphatidylglycerophosphate (dioctadec-11-enoyl, n-C18:1) in the cytosol. Phosphatidylglycerol synthase (n-C18:1) (EC 2.7.8.5), encoded by WP_045407575.1 or RJ29_RS09245.
- H2O + Phosphatidylglycerophosphate (dioctadec-11-enoyl, n-C18:1) -> Phosphatidylglycerol (dioctadec-11-enoyl, n-C18:1) + phosphate in the cytosol. phosphatidylglycerol phosphate phosphatase (n-C18:1) (EC 3.1.3.27), encoded by WP_004235415.1.
- fa4coa,Anteiso-C15:0 CoA Anteisopentadecanoyl-CoA + Glycerol 3-phosphate + H+ -> 1-anteisopentadecanoyl-sn-glycerol 3-phosphate (12-methyl-tetradecanoyl, anteiso-C15) + CoA in the cytosol. anteisopentadecanoyl-glycerol-3-phosphate O-acyltransferase (EC 2.3.1.15), encoded by WP_037619621.1 or (RJ29_RS02050 and RJ29_RS10030).
- 1-anteisopentadecanoyl-sn-glycerol 3-phosphate (12-methyl-tetradecanoyl, anteiso-C15) + fa4coa,Anteiso-C15:0 CoA Anteisopentadecanoyl-CoA -> CoA + H+ + 1,2-dianteisopentadecanoyl-sn-glycerol 3-phosphate (12-methyl-tetradecanoyl, anteiso-C15) in the cytosol. anteisopentadecanoyl-1-acylglycerol-3-phosphate O-acyltransferase (EC 2.3.1.51), encoded by WP_003107274.1 or RJ29_RS00985.
- CTP + H+ + 1,2-dianteisopentadecanoyl-sn-glycerol 3-phosphate (12-methyl-tetradecanoyl, anteiso-C15) -> CDP-1,2-dianteisopentadecanoylglycerol (12-methyl-tetradecanoyl, anteiso-C15) + Diphosphate in the cytosol. anteisopentadecanoyl-phosphatidate cytidylyltransferase (EC 2.7.7.41), encoded by WP_003104075.1 or RJ29_RS05820.
- CDP-1,2-dianteisopentadecanoylglycerol (12-methyl-tetradecanoyl, anteiso-C15) + Glycerol 3-phosphate -> CMP + H+ + Phosphatidylglycerophosphate (12-methyl-tetradecanoyl, anteiso-C15) in the cytosol. anteisopentadecanoyl-CDPdiacylglycerolsn-glycerol-3-phosphate 3-phosphatidyltransferase (EC 2.7.8.5), encoded by WP_045407575.1 or RJ29_RS09245.
- H2O + Phosphatidylglycerophosphate (12-methyl-tetradecanoyl, anteiso-C15) -> Phosphatidylglycerol (12-methyl-tetradecanoyl, anteiso-C15) + phosphate in the cytosol. anteisopentadecanoyl-Phosphatidylglycerophosphate phosphohydrolase (EC 3.1.3.27), encoded by WP_004235415.1.
- fa12coa,Anteiso-C17:0 CoA Anteisoheptadecanoyl-CoA + Glycerol 3-phosphate -> 1-anteisoheptadecanoyl-sn-glycerol 3-phosphate (14-methyl-hexadecanoyl, anteiso-C17) + CoA in the cytosol. anteisoheptadecanoyl-glycerol-3-phosphate O-acyltransferase (EC 2.3.1.15), encoded by WP_037619621.1 or (RJ29_RS10030 and RJ29_RS02050).
- 1-anteisoheptadecanoyl-sn-glycerol 3-phosphate (14-methyl-hexadecanoyl, anteiso-C17) + fa12coa,Anteiso-C17:0 CoA Anteisoheptadecanoyl-CoA -> CoA + 1,2-dianteisoheptadecanoyl-sn-glycerol 3-phosphate (14-methyl-hexadecanoyl, anteiso-C17) in the cytosol. anteisoheptadecanoyl-1-acylglycerol-3-phosphate O-acyltransferase (EC 2.3.1.51), encoded by RJ29_RS00985 or WP_003107274.1.
- CTP + H+ + 1,2-dianteisoheptadecanoyl-sn-glycerol 3-phosphate (14-methyl-hexadecanoyl, anteiso-C17) -> CDP-1,2-dianteisoheptadecanoylglycerol (14-methyl-hexadecanoyl, anteiso-C17) + Diphosphate in the cytosol. anteisoheptadecanoyl-phosphatidate cytidylyltransferase (EC 2.7.7.41), encoded by WP_003104075.1 or RJ29_RS05820.
- CDP-1,2-dianteisoheptadecanoylglycerol (14-methyl-hexadecanoyl, anteiso-C17) + Glycerol 3-phosphate -> CMP + H+ + Phosphatidylglycerophosphate (14-methyl-hexadecanoyl, anteiso-C17) in the cytosol. anteisoheptadecanoyl-CDPdiacylglycerolsn-glycerol-3-phosphate 3-phosphatidyltransferase (EC 2.7.8.5), encoded by RJ29_RS09245 or WP_045407575.1.
- H2O + Phosphatidylglycerophosphate (14-methyl-hexadecanoyl, anteiso-C17) -> Phosphatidylglycerol (14-methyl-hexadecanoyl, anteiso-C17) + phosphate in the cytosol. anteisoheptadecanoyl-Phosphatidylglycerophosphate phosphohydrolase (EC 3.1.3.27), encoded by WP_004235415.1.
- CDP-1,2-dianteisoheptadecanoylglycerol (14-methyl-hexadecanoyl, anteiso-C17) + L-serine -> CMP + H+ + Phosphatidylserine (14-methyl-hexadecanoyl, anteiso-C17) in the cytosol. anteisoheptadecanoyl-CDPdiacylglycerol-serine O-phosphatidyltransferase (EC 2.7.8.8), no gene assigned.
- H+ + Phosphatidylserine (14-methyl-hexadecanoyl, anteiso-C17) -> CO2 + Phosphatidylethanolamine (14-methyl-hexadecanoyl, anteiso-C17) in the cytosol. anteisoheptadecanoyl-phosphatidylserine decarboxylase (EC 4.1.1.65), no gene assigned.
- H2O + 1,2-dianteisoheptadecanoyl-sn-glycerol 3-phosphate (14-methyl-hexadecanoyl, anteiso-C17) -> 1,2-Dianteisoheptadecanoyl-sn-glycerol + phosphate in the cytosol. anteisoheptadecanoyl-phosphatidic acid phosphatase (EC 3.1.3.4), no gene assigned.
- 1,2-Dianteisoheptadecanoyl-sn-glycerol + UDPglucose <-> H+ + Monoglucosyl-1,2 dianteisoheptadecanoylglycerol + UDP in the cytosol. anteisoheptadecanoyl-UDP-glucosyltransferase (monoglucosyl), no gene assigned.
- Monoglucosyl-1,2 dianteisoheptadecanoylglycerol + UDPglucose <-> Diglucosyl-1,2 dianteisoheptadecanoylglycerol + H+ + UDP in the cytosol. anteisoheptadecanoyl-UDP-glucosyltransferase (diglucosyl), no gene assigned.
- 1,2-Dianteisoheptadecanoyl-sn-glycerol + ATP -> ADP + H+ + 1,2-dianteisoheptadecanoyl-sn-glycerol 3-phosphate (14-methyl-hexadecanoyl, anteiso-C17) in the cytosol. anteisoheptadecanoyl-Diacylglycerol kinase (EC 2.7.1.107), encoded by WP_003104256.1 or RJ29_RS03655 or WP_003106927.1.
- Glycerol 3-phosphate + H+ + fa1coa,Iso-C14:0 CoA Isotetradecanoyl-CoA -> 1-isotetradecanoyl-sn-glycerol 3-phosphate (12-methyl-tridecanoyl, iso-C14) + CoA in the cytosol. isotetradecanoyl-glycerol-3-phosphate O-acyltransferase (EC 2.3.1.15), encoded by WP_037619621.1 or (RJ29_RS10030 and RJ29_RS02050).
- 1-isotetradecanoyl-sn-glycerol 3-phosphate (12-methyl-tridecanoyl, iso-C14) + fa1coa,Iso-C14:0 CoA Isotetradecanoyl-CoA -> CoA + H+ + 1,2-diisotetradecanoyl-sn-glycerol 3-phosphate (12-methyl-tridecanoyl, iso-C14) in the cytosol. isotetradecanoyl-1-acylglycerol-3-phosphate O-acyltransferase (EC 2.3.1.51), encoded by WP_003107274.1 or RJ29_RS00985.
- CTP + H+ + 1,2-diisotetradecanoyl-sn-glycerol 3-phosphate (12-methyl-tridecanoyl, iso-C14) -> CDP-1,2-diisotetradecanoylglycerol (12-methyl-tridecanoyl, iso-C14) + Diphosphate in the cytosol. isotetradecanoyl-phosphatidate cytidylyltransferase (EC 2.7.7.41), encoded by RJ29_RS05820 or WP_003104075.1.
- CDP-1,2-diisotetradecanoylglycerol (12-methyl-tridecanoyl, iso-C14) + Glycerol 3-phosphate -> CMP + H+ + Phosphatidylglycerophosphate (12-methyltridecanoyl, iso-C14) in the cytosol. isotetradecanoyl-CDPdiacylglycerolsn-glycerol-3-phosphate 3-phosphatidyltransferase (EC 2.7.8.5), encoded by RJ29_RS09245 or WP_045407575.1.
- H2O + Phosphatidylglycerophosphate (12-methyltridecanoyl, iso-C14) -> Phosphatidylglycerol (12-methyltridecanoyl, iso-C14) + phosphate in the cytosol. isotetradecanoyl-Phosphatidylglycerophosphate phosphohydrolase (EC 3.1.3.27), encoded by WP_004235415.1.
- Glycerol 3-phosphate + H+ + fa3coa,Iso-C15:0 CoA Isopentadecanoyl-CoA -> 1-isopentadecanoyl-sn-glycerol 3-phosphate (13-methyl-tetradecanoyl, iso-C15) + CoA in the cytosol. isopentadecanoyl-glycerol-3-phosphate O-acyltransferase (EC 2.3.1.15), encoded by WP_037619621.1 or (RJ29_RS02050 and RJ29_RS10030).
- 1-isopentadecanoyl-sn-glycerol 3-phosphate (13-methyl-tetradecanoyl, iso-C15) + fa3coa,Iso-C15:0 CoA Isopentadecanoyl-CoA -> CoA + H+ + 1,2-diisopentadecanoyl-sn-glycerol 3-phosphate (13-methyl-tetradecanoyl, iso-C15) in the cytosol. isopentadecanoyl-1-acylglycerol-3-phosphate O-acyltransferase (EC 2.3.1.51), encoded by WP_003107274.1 or RJ29_RS00985.
- CTP + H+ + 1,2-diisopentadecanoyl-sn-glycerol 3-phosphate (13-methyl-tetradecanoyl, iso-C15) -> CDP-1,2-diisopentadecanoylglycerol (13-methyl-tetradecanoyl, iso-C15) + Diphosphate in the cytosol. isopentadecanoyl-phosphatidate cytidylyltransferase (EC 2.7.7.41), encoded by WP_003104075.1 or RJ29_RS05820.
- CDP-1,2-diisopentadecanoylglycerol (13-methyl-tetradecanoyl, iso-C15) + Glycerol 3-phosphate -> CMP + H+ + Phosphatidylglycerophosphate (13-methyltetradecanoyl, iso-C15) in the cytosol. isopentadecanoyl-CDPdiacylglycerolsn-glycerol-3-phosphate 3-phosphatidyltransferase (EC 2.7.8.5), encoded by RJ29_RS09245 or WP_045407575.1.
- H2O + Phosphatidylglycerophosphate (13-methyltetradecanoyl, iso-C15) -> Phosphatidylglycerol (13-methyltetradecanoyl, iso-C15) + phosphate in the cytosol. isopentadecanoyl-Phosphatidylglycerophosphate phosphohydrolase (EC 3.1.3.27), encoded by WP_004235415.1.
- Glycerol 3-phosphate + H+ + fa6coa,Iso-C16:0 CoA Isohexadecanoyl-CoA -> 1-isohexadecanoyl-sn-glycerol 3-phosphate (14-methyl-pentadecanoyl, iso-C16) + CoA in the cytosol. isohexadecanoyl-glycerol-3-phosphate O-acyltransferase (EC 2.3.1.15), encoded by WP_037619621.1 or (RJ29_RS02050 and RJ29_RS10030).
- 1-isohexadecanoyl-sn-glycerol 3-phosphate (14-methyl-pentadecanoyl, iso-C16) + fa6coa,Iso-C16:0 CoA Isohexadecanoyl-CoA -> CoA + H+ + 1,2-diisohexadecanoyl-sn-glycerol 3-phosphate (14-methyl-pentadecanoyl, iso-C16) in the cytosol. isohexadecanoyl-1-acylglycerol-3-phosphate O-acyltransferase (EC 2.3.1.51), encoded by RJ29_RS00985 or WP_003107274.1.
- CTP + H+ + 1,2-diisohexadecanoyl-sn-glycerol 3-phosphate (14-methyl-pentadecanoyl, iso-C16) -> CDP-1,2-diisohexadecanoylglycerol (14-methyl-pentadecanoyl, iso-C16) + Diphosphate in the cytosol. isohexadecanoyl-phosphatidate cytidylyltransferase (EC 2.7.7.41), encoded by WP_003104075.1 or RJ29_RS05820.
- CDP-1,2-diisohexadecanoylglycerol (14-methyl-pentadecanoyl, iso-C16) + Glycerol 3-phosphate -> CMP + H+ + Phosphatidylglycerophosphate (14-methylpentadecanoyl, iso-C16) in the cytosol. isohexadecanoyl-CDPdiacylglycerolsn-glycerol-3-phosphate 3-phosphatidyltransferase (EC 2.7.8.5), encoded by WP_045407575.1 or RJ29_RS09245.
- H2O + Phosphatidylglycerophosphate (14-methylpentadecanoyl, iso-C16) -> Phosphatidylglycerol (14-methylpentadecanoyl, iso-C16) + phosphate in the cytosol. isohexadecanoyl-Phosphatidylglycerophosphate phosphohydrolase (EC 3.1.3.27), encoded by WP_004235415.1.
- Glycerol 3-phosphate + fa11coa, Iso-C17:0 CoA Isoheptadecanoyl-CoA -> 1-isoheptadecanoyl-sn-glycerol 3-phosphate (15-methyl-hexadecanoyl, iso-C17) + CoA in the cytosol. isoheptadecanoyl-glycerol-3-phosphate O-acyltransferase (EC 2.3.1.15), encoded by WP_037619621.1 or (RJ29_RS10030 and RJ29_RS02050).
- 1-isoheptadecanoyl-sn-glycerol 3-phosphate (15-methyl-hexadecanoyl, iso-C17) + fa11coa, Iso-C17:0 CoA Isoheptadecanoyl-CoA -> CoA + 1,2-diisoheptadecanoyl-sn-glycerol 3-phosphate (15-methyl-hexadecanoyl, iso-C17) in the cytosol. isoheptadecanoyl-1-acylglycerol-3-phosphate O-acyltransferase (EC 2.3.1.51), encoded by WP_003107274.1 or RJ29_RS00985.
- CTP + H+ + 1,2-diisoheptadecanoyl-sn-glycerol 3-phosphate (15-methyl-hexadecanoyl, iso-C17) -> CDP-1,2-diisoheptadecanoylglycerol (15-methyl-hexadecanoyl, iso-C17) + Diphosphate in the cytosol. isoheptadecanoyl-phosphatidate cytidylyltransferase (EC 2.7.7.41), encoded by RJ29_RS05820 or WP_003104075.1.
- CDP-1,2-diisoheptadecanoylglycerol (15-methyl-hexadecanoyl, iso-C17) + Glycerol 3-phosphate -> CMP + H+ + Phosphatidylglycerophosphate (15-methyl-hexadecanoyl, iso-C17) in the cytosol. isoheptadecanoyl-CDPdiacylglycerolsn-glycerol-3-phosphate 3-phosphatidyltransferase (EC 2.7.8.5), encoded by RJ29_RS09245 or WP_045407575.1.
- H2O + Phosphatidylglycerophosphate (15-methyl-hexadecanoyl, iso-C17) -> Phosphatidylglycerol (15-methyl-hexadecanoyl, iso-C17) + phosphate in the cytosol. isoheptadecanoyl-Phosphatidylglycerophosphate phosphohydrolase (EC 3.1.3.27), encoded by WP_004235415.1.
- CDP-1,2-diisoheptadecanoylglycerol (15-methyl-hexadecanoyl, iso-C17) + L-serine -> CMP + H+ + Phosphatidylserine (15-methyl-hexadecanoyl, iso-C17) in the cytosol. isoheptadecanoyl-CDPdiacylglycerol-serine O-phosphatidyltransferase (EC 2.7.8.8), no gene assigned.
- H+ + Phosphatidylserine (15-methyl-hexadecanoyl, iso-C17) -> CO2 + Phosphatidylethanolamine (15-methyl-hexadecanoyl, iso-C17) in the cytosol. isoheptadecanoyl-phosphatidylserine decarboxylase (EC 4.1.1.65), no gene assigned.
- H2O + 1,2-diisoheptadecanoyl-sn-glycerol 3-phosphate (15-methyl-hexadecanoyl, iso-C17) -> 1,2-Diisoheptadecanoyl-sn-glycerol + phosphate in the cytosol. isoheptadecanoyl-phosphatidic acid phosphatase (EC 3.1.3.4), no gene assigned.
- 1,2-Diisoheptadecanoyl-sn-glycerol + ATP -> ADP + H+ + 1,2-diisoheptadecanoyl-sn-glycerol 3-phosphate (15-methyl-hexadecanoyl, iso-C17) in the cytosol. isoheptadecanoyl-Diacylglycerol kinase (EC 2.7.1.107), encoded by WP_003104256.1 or WP_003106927.1 or RJ29_RS03655.
- CTP + Glycerol 3-phosphate + H+ -> CDPglycerol + Diphosphate in the cytosol. glycerol-3-phosphate cytidylyltransferase (EC 2.7.7.39), no gene assigned.
- Glycerol 3-phosphate + NAD+ <-> Dihydroxyacetone phosphate + H+ + NADH in the cytosol. Glycerol-3-Phosphate Dehydrogenase (NAD) (EC 1.1.1.94), encoded by RJ29_RS07455 or RJ29_RS07455.
- Dihydroxyacetone phosphate + H2O -> glycerone + phosphate in the cytosol. Alkaline Phosphatase (EC 3.1.3.1), encoded by WP_004235431.1 or RJ29_RS06215.
- Glycerol 3-phosphate + NADP+ -> Dihydroxyacetone phosphate + H+ + NADPH in the cytosol. glycerol-3-phosphate dehydrogenase (NADP) (EC 1.1.1.94), encoded by RJ29_RS07455 or RJ29_RS07455.
- Glycerol 3-phosphate + Ubiquinone-8 -> Dihydroxyacetone phosphate + Ubiquinol-8 in the cytosol. glycerol-3-phosphate dehydrogenase (ubiquinone-8) (EC 1.1.99.5), encoded by WP_003107779.1.
- FAD + Glycerol 3-phosphate -> Dihydroxyacetone phosphate + FADH2 in the cytosol. glycerol 3 phosphate dehydrogenase FAD (EC 1.1.5.3), encoded by WP_003107779.1.
- Glycerol 3-phosphate + O2 -> Dihydroxyacetone phosphate + Hydrogen peroxide in the cytosol. glycerol 3 phosphate oxidase (EC 1.1.3.21), encoded by WP_003108104.1 or RJ29_RS08965.
- Acetyl-CoA + H2O + 2,3,4,5-Tetrahydrodipicolinate <-> N Acetyl L 2 amino 6 oxopimelate + CoA in the cytosol. apolipoprotein N acyl transferase (EC 2.3.1.-), encoded by 1260132.3.2098.peg.
- CTP + D-Fructose 6-phosphate <-> CDP + D-Fructose 1,6-bisphosphate + H+ in the cytosol. CTP:D-fructose-6-phosphate 1-phosphotransferase, encoded by RJ29_RS06355.
- 1,2-Diacyl-sn-glycerol (didodecanoyl, n-C12:0) + ATP -> ADP + H+ + 1,2-didodecanoyl-sn-glycerol 3-phosphate in the cytosol. diacylglycerol kinase (n-C12:0) (EC 2.7.1.107), encoded by WP_003106927.1 or RJ29_RS03655 or WP_003104256.1.
- 1,2-Diacyl-sn-glycerol (ditetradecanoyl, n-C14:0) + ATP -> ADP + H+ + 1,2-ditetradecanoyl-sn-glycerol 3-phosphate in the cytosol. diacylglycerol kinase (n-C14:0) (EC 2.7.1.107), encoded by RJ29_RS03655 or WP_003106927.1 or WP_003104256.1.
- 1,2-Diacyl-sn-glycerol (ditetradec-7-enoyl, n-C14:1) + ATP -> ADP + H+ + 1,2-ditetradec-7-enoyl-sn-glycerol 3-phosphate in the cytosol. diacylglycerol kinase (n-C14:1) (EC 2.7.1.107), encoded by WP_003106927.1 or RJ29_RS03655 or WP_003104256.1.
- 1,2-Diacyl-sn-glycerol (dihexadecanoyl, n-C16:0) + ATP -> ADP + H+ + 1,2-dihexadecanoyl-sn-glycerol 3-phosphate in the cytosol. diacylglycerol kinase (n-C16:0) (EC 2.7.1.107), encoded by WP_003104256.1 or RJ29_RS03655 or WP_003106927.1.
- 1,2-Diacyl-sn-glycerol (dihexadec-9-enoyl, n-C16:1) + ATP -> ADP + H+ + 1,2-dihexadec-9-enoyl-sn-glycerol 3-phosphate in the cytosol. diacylglycerol kinase (n-C16:1) (EC 2.7.1.107), encoded by RJ29_RS03655 or WP_003106927.1 or WP_003104256.1.
- 1,2-Diacyl-sn-glycerol (dioctadecanoyl, n-C18:0) + ATP -> ADP + H+ + 1,2-dioctadecanoyl-sn-glycerol 3-phosphate in the cytosol. diacylglycerol kinase (n-C18:0) (EC 2.7.1.107), encoded by WP_003104256.1 or WP_003106927.1 or RJ29_RS03655.
- 1,2-Diacyl-sn-glycerol (dioctadec-11-enoyl, n-C18:1) + ATP -> ADP + H+ + 1,2-dioctadec-11-enoyl-sn-glycerol 3-phosphate in the cytosol. diacylglycerol kinase (n-C18:1) (EC 2.7.1.107), encoded by RJ29_RS03655 or WP_003106927.1 or WP_003104256.1.
- (2-Aminoethyl)phosphonate + CTP + H+ -> CMP-2-aminoethylphosphonate + Diphosphate in the cytosol. Ethanolamine-Phosphate Cytidylyltransferase (EC 2.7.7.14), encoded by RJ29_RS02910.
- sn-Glycero-3-phosphocholine + H2O -> Choline + Glycerol 3-phosphate + H+ in the cytosol. Glycerophosphodiester Phosphodiesterase (Glycerophosphocholine) (EC 3.1.4.2, 3.1.4.46), encoded by RJ29_RS04220 or WP_004234523.1.
- Choline + NADP+ <-> betaine aldehyde + H+ + NADPH in the cytosol. Choline dehydrogenase (NADP), encoded by RJ29_RS01775 or RJ29_RS06550 or RJ29_RS09930.
- sn-Glycero-3-phosphoethanolamine + H2O -> Ethanolamine + Glycerol 3-phosphate + H+ in the cytosol. Glycerophosphodiester phosphodiesterase (Glycerophosphoethanolamine) (EC 3.1.4.46), encoded by RJ29_RS04220 or WP_004234523.1.
- Glycerophosphoglycerol + H2O -> Glycerol 3-phosphate + Glycerol + H+ in the cytosol. Glycerophosphodiester phosphodiesterase (Glycerophosphoglycerol) (EC 3.1.4.46), encoded by WP_004234523.1 or RJ29_RS04220.
- 1,2-Dianteisopentadecanoyl-sn-glycerol + ATP -> ADP + H+ + 1,2-dianteisopentadecanoyl-sn-glycerol 3-phosphate (12-methyl-tetradecanoyl, anteiso-C15) in the cytosol. anteisopentadecanoyl-Diacylglycerol kinase (EC 2.7.1.107), encoded by WP_003104256.1 or WP_003106927.1 or RJ29_RS03655.
- 1,2-Diisohexadecanoyl-sn-glycerol + ATP -> ADP + H+ + 1,2-diisohexadecanoyl-sn-glycerol 3-phosphate (14-methyl-pentadecanoyl, iso-C16) in the cytosol. isohexadecanoyl-Diacylglycerol kinase (EC 2.7.1.107), encoded by WP_003104256.1 or WP_003106927.1 or RJ29_RS03655.
- 1,2-Diisopentadecanoyl-sn-glycerol + ATP -> ADP + H+ + 1,2-diisopentadecanoyl-sn-glycerol 3-phosphate (13-methyl-tetradecanoyl, iso-C15) in the cytosol. isopentadecanoyl-Diacylglycerol kinase (EC 2.7.1.107), encoded by WP_003104256.1 or WP_003106927.1 or RJ29_RS03655.
- 1,2-Diisotetradecanoyl-sn-glycerol + ATP -> ADP + H+ + 1,2-diisotetradecanoyl-sn-glycerol 3-phosphate (12-methyl-tridecanoyl, iso-C14) in the cytosol. isotetradecanoyl-Diacylglycerol kinase (EC 2.7.1.107), encoded by WP_003104256.1 or RJ29_RS03655 or WP_003106927.1.
- 2-Acyl-Sn-Glycero-3-Phosphocholine <-> lysophosphatidylcholine in the cytosol. Lysolecithin 2,3-acylmutase, encoded by RJ29_RS01685 or WP_003108280.1.
- CTP + O-phosphonatoethanaminium(1-) + H+ -> CDP-ethanolamine(1-) + Diphosphate in the cytosol. Phosphoethanolamine Cytidyltransferase (EC 2.7.7.14), encoded by RJ29_RS02910.

Genes: RJ29_RS08725, WP_003108090.1, WP_003107274.1, RJ29_RS00985, WP_004235431.1, RJ29_RS06215, 1260132.3.2098.peg, RJ29_RS01775, RJ29_RS06550, RJ29_RS09930, RJ29_RS02680, RJ29_RS06355, WP_003106927.1, RJ29_RS03655, WP_003104256.1, WP_003104075.1, RJ29_RS05820, RJ29_RS02910, WP_037619621.1, RJ29_RS10030, RJ29_RS02050, RJ29_RS07455, WP_003107779.1, WP_003108104.1, RJ29_RS08965, WP_003105149.1, RJ29_RS08960, RJ29_RS04220, WP_004234523.1, RJ29_RS01685, WP_003108280.1, WP_004235415.1, WP_045407575.1, RJ29_RS09245

Subsystem: Glycerophospholipid metabolism